A KEGG organism pathway
Organism: Chlamydia muridarum Nigg CM972 (Prokaryotes > Bacteria > Chlamydiota > Chlamydia)
Genes are placed on KEGG's reference pathway by orthology. The organism may not use every step.

## Reactions
  UDP-N-acetyl-alpha-D-glucosamine => UDP-N-acetyl-3-(1-carboxyvinyl)-D-glucosamine. Phosphoenolpyruvate + UDP-N-acetyl-alpha-D-glucosamine <=> UDP-N-acetyl-3-(1-carboxyvinyl)-D-glucosamine + Orthophosphate (R00660, EC 2.5.1.7). Catalysed by UDP-N-acetylglucosamine 1-carboxyvinyltransferase: Y015_03895.
  UDP-N-acetyl-3-(1-carboxyvinyl)-D-glucosamine => UDP-N-acetylmuramate. UDP-N-acetylmuramate + NAD+ <=> UDP-N-acetyl-3-(1-carboxyvinyl)-D-glucosamine + NADH + H+ (R03191, EC 1.3.1.98). Catalysed by UDP-N-acetylmuramate dehydrogenase: Y015_01150.
  UDP-N-acetylmuramate => UDP-N-acetylmuramoyl-L-alanine. ATP + UDP-N-acetylmuramate + L-Alanine <=> ADP + Orthophosphate + UDP-N-acetylmuramoyl-L-alanine (R03193, EC 6.3.2.8). Catalysed by UDP-N-acetylmuramate--alanine ligase: Y015_00765.
  UDP-N-acetylmuramoyl-L-alanine => UDP-N-acetylmuramoyl-L-alanyl-D-glutamate. ATP + UDP-N-acetylmuramoyl-L-alanine + D-Glutamate <=> ADP + Orthophosphate + UDP-N-acetylmuramoyl-L-alanyl-D-glutamate (R02783, EC 6.3.2.9). Catalysed by UDP-N-acetylmuramoylalanine--D-glutamate ligase: murD (Y015_00745).
  UDP-N-acetylmuramoyl-L-alanyl-gamma-D-glutamyl-L-lysine + D-Alanyl-D-alanine => UDPMurNAc(oyl-L-Ala-D-gamma-Glu-L-Lys-D-Ala-D-Ala). ATP + UDP-N-acetylmuramoyl-L-alanyl-gamma-D-glutamyl-L-lysine + D-Alanyl-D-alanine <=> ADP + Orthophosphate + UDPMurNAc(oyl-L-Ala-D-gamma-Glu-L-Lys-D-Ala-D-Ala) (R04573, EC 6.3.2.10). Catalysed by UDP-N-acetylmuramoyl-tripeptide--D-alanyl-D-alanine ligase: Y015_00735.
  UDPMurNAc(oyl-L-Ala-D-gamma-Glu-L-Lys-D-Ala-D-Ala) + di-trans,poly-cis-Undecaprenyl phosphate => MurAc(oyl-L-Ala-D-gamma-Glu-L-Lys-D-Ala-D-Ala)-diphospho-undecaprenol. UDPMurNAc(oyl-L-Ala-D-gamma-Glu-L-Lys-D-Ala-D-Ala) + di-trans,poly-cis-Undecaprenyl phosphate <=> UMP + MurAc(oyl-L-Ala-D-gamma-Glu-L-Lys-D-Ala-D-Ala)-diphospho-undecaprenol (R05629, EC 2.7.8.13). Catalysed by phospho-N-acetylmuramoyl-pentapeptide-transferase: Y015_00740.
  MurAc(oyl-L-Ala-D-gamma-Glu-L-Lys-D-Ala-D-Ala)-diphospho-undecaprenol => Undecaprenyl-diphospho-N-acetylmuramoyl-(N-acetylglucosamine)-L-alanyl-gamma-D-glutamyl-L-lysyl-D-alanyl-D-alanine. MurAc(oyl-L-Ala-D-gamma-Glu-L-Lys-D-Ala-D-Ala)-diphospho-undecaprenol + UDP-N-acetyl-alpha-D-glucosamine <=> Undecaprenyl-diphospho-N-acetylmuramoyl-(N-acetylglucosamine)-L-alanyl-gamma-D-glutamyl-L-lysyl-D-alanyl-D-alanine + UDP (R05662, EC 2.4.1.227). Catalysed by UDP-N-acetylglucosamine--N-acetylmuramyl-(pentapeptide) pyrophosphoryl-undecaprenol N-acetylglucosamine transferase: Y015_00760.
  UDP-N-acetylmuramoyl-L-alanyl-D-glutamate => UDP-N-acetylmuramoyl-L-alanyl-gamma-D-glutamyl-meso-2,6-diaminopimelate. ATP + UDP-N-acetylmuramoyl-L-alanyl-D-glutamate + meso-2,6-Diaminoheptanedioate <=> ADP + Orthophosphate + UDP-N-acetylmuramoyl-L-alanyl-gamma-D-glutamyl-meso-2,6-diaminopimelate (R02788, EC 6.3.2.13). Catalysed by UDP-N-acetylmuramoyl-L-alanyl-D-glutamate--2,6-diaminopimelate ligase: Y015_02850.
  UDP-N-acetylmuramoyl-L-alanyl-gamma-D-glutamyl-meso-2,6-diaminopimelate + D-Alanyl-D-alanine => UDP-N-acetylmuramoyl-L-alanyl-D-glutamyl-6-carboxy-L-lysyl-D-alanyl-D-alanine. ATP + UDP-N-acetylmuramoyl-L-alanyl-gamma-D-glutamyl-meso-2,6-diaminopimelate + D-Alanyl-D-alanine <=> ADP + Orthophosphate + UDP-N-acetylmuramoyl-L-alanyl-D-glutamyl-6-carboxy-L-lysyl-D-alanyl-D-alanine (R04617, EC 6.3.2.10). Catalysed by UDP-N-acetylmuramoyl-tripeptide--D-alanyl-D-alanine ligase: Y015_00735.
  UDP-N-acetylmuramoyl-L-alanyl-D-glutamyl-6-carboxy-L-lysyl-D-alanyl-D-alanine + di-trans,poly-cis-Undecaprenyl phosphate => Undecaprenyl-diphospho-N-acetylmuramoyl-L-alanyl-D-glutamyl-meso-2,6-diaminopimeloyl-D-alanyl-D-alanine. UDP-N-acetylmuramoyl-L-alanyl-D-glutamyl-6-carboxy-L-lysyl-D-alanyl-D-alanine + di-trans,poly-cis-Undecaprenyl phosphate <=> UMP + Undecaprenyl-diphospho-N-acetylmuramoyl-L-alanyl-D-glutamyl-meso-2,6-diaminopimeloyl-D-alanyl-D-alanine (R05630, EC 2.7.8.13). Catalysed by phospho-N-acetylmuramoyl-pentapeptide-transferase: Y015_00740.
  Undecaprenyl-diphospho-N-acetylmuramoyl-L-alanyl-D-glutamyl-meso-2,6-diaminopimeloyl-D-alanyl-D-alanine => Undecaprenyl-diphospho-N-acetylmuramoyl-(N-acetylglucosamine)-L-alanyl-D-glutamyl-meso-2,6-diaminopimeloyl-D-alanyl-D-alanine. Undecaprenyl-diphospho-N-acetylmuramoyl-L-alanyl-D-glutamyl-meso-2,6-diaminopimeloyl-D-alanyl-D-alanine + UDP-N-acetyl-alpha-D-glucosamine <=> Undecaprenyl-diphospho-N-acetylmuramoyl-(N-acetylglucosamine)-L-alanyl-D-glutamyl-meso-2,6-diaminopimeloyl-D-alanyl-D-alanine + UDP (R05032, EC 2.4.1.227). Catalysed by UDP-N-acetylglucosamine--N-acetylmuramyl-(pentapeptide) pyrophosphoryl-undecaprenol N-acetylglucosamine transferase: Y015_00760.
  UDP-N-acetyl-3-(1-carboxyvinyl)-D-glucosamine => UDP-N-acetylmuramate. UDP-N-acetylmuramate + NADP+ <=> UDP-N-acetyl-3-(1-carboxyvinyl)-D-glucosamine + NADPH + H+ (R03192, EC 1.3.1.98). Catalysed by UDP-N-acetylmuramate dehydrogenase: Y015_01150.
  D-Alanine <=> D-Alanyl-D-alanine. ATP + 2 D-Alanine <=> ADP + Orthophosphate + D-Alanyl-D-alanine (R01150, EC 6.3.2.4). Catalysed by D-alanine-D-alanine ligase: Y015_00765.
  trans,trans-Farnesyl diphosphate => di-trans,poly-cis-Undecaprenyl diphosphate. trans,trans-Farnesyl diphosphate + 8 Isopentenyl diphosphate <=> di-trans,poly-cis-Undecaprenyl diphosphate + 8 Diphosphate (R06447, EC 2.5.1.31). Catalysed by undecaprenyl diphosphate synthase: Y015_03870.

## Other genes on the map
  Y015_00755: cell division protein FtsW [K03588; EC 2.4.99.28]
  Y015_00530: rod shape-determining protein RodA [K05837; EC 2.4.99.28]
  Y015_02860: penicillin-binding protein [K03587; EC 3.4.16.4]
  Y015_04445: D-alanyl-D-alanine carboxypeptidase [K07258; EC 3.4.16.4]

The pathway described above: Peptidoglycan biosynthesis - Chlamydia muridarum Nigg CM972
KEGG pathway cmur00550
Class: Metabolism > Glycan biosynthesis and metabolism

Peptidoglycan is a macromolecule made of long aminosugar strands cross-linked by short peptides. It forms the cell wall in bacteria surrounding the cytoplasmic membrane. The glycan strands are typically comprised of repeating N-acetylglucosamine (GlcNAc) and N-acetylmuramic acid (MurNAc) disaccharides. Each MurNAc is linked to a peptide of three to five amino acid residues. Disaccharide subunits are first assembled on the cytoplasmic side of the bacterial membrane on a polyisoprenoid anchor (lipid I and II). Polymerization of disaccharide subunits by transglycosylases and cross-linking of glycan strands by transpeptidases occur on the other side of the membrane. Bacterial cell wall biosynthesis inhibitors form a major class of antibiotics.
